Beta-alanine metabolism in Corynebacterium variabile Mu292
Subsystem of AGORA2 Corynebacterium variabile Mu292, a genome-scale metabolic model of Corynebacterium variabile Mu292, version 2.01. It holds 5 reactions and 6 genes.

1. Aminobutyraldehyde Dehydrogenase, EC 1.2.1.-, 1.2.1.19, 1.2.1.3
   4-Aminobutanal + Water + Nicotinamide adenine dinucleotide => 4-Aminobutanoate + 2 proton + Nicotinamide adenine dinucleotide - reduced  (cytosol)
   Genes: CVAR292_RS06505 or CVAR292_RS07355 or CVAR292_RS05050 or CVAR292_RS09965

2. 4-Aminobutyraldehyde:nad[c]+ oxidoreductase, EC 1.2.1.3
   4-Aminobutanal + Water + Nicotinamide adenine dinucleotide phosphate <=> 4-Aminobutanoate + 2 proton + Nicotinamide adenine dinucleotide phosphate - reduced  (cytosol)
   Genes: CVAR292_RS09965 or CVAR292_RS05050 or CVAR292_RS07355 or CVAR292_RS06505

3. Aspartate 1-Decarboxylase, EC 4.1.1.11, 4.1.1.15
   L-aspartate + proton => beta-alanine + Carbon dioxide  (cytosol)
   Genes: CVAR292_RS10785

4. B-alanine-pyruvate aminotransferase, EC 2.6.1.18
   beta-alanine + Pyruvate <=> L-alanine + 3-oxopropanoate  (cytosol)
   Genes: CVAR292_RS11685

5. Beta-Aminopropion Aldehyde:NAD+ Oxidoreductase
   beta-Aminopropion aldehyde + Water + Nicotinamide adenine dinucleotide => beta-alanine + 2 proton + Nicotinamide adenine dinucleotide - reduced  (cytosol)
   Genes: CVAR292_RS05050 or CVAR292_RS07355 or CVAR292_RS06505 or CVAR292_RS09965